570508.6 (emmamglass/Bacterial_Pathogens_GENRE_Database): Nitrotoluene degradation
Organism: Helicobacter pylori P12
4 reactions and 8 genes.
The model file names no subsystems; reactions are grouped by the subsystem or pathway that their identifiers have in BiGG, VMH, KEGG or MetaCyc, so a group may be only a fragment of its pathway.
Identifiers like mrs:Murru_2698 are KEGG genes, often of other species, which seem to stand in for this genome's matching genes.

1. rxn07804 (rxn07804_c), EC 1.-.-.-
   Trinitrotoluene + 2 NADPH + 2 H+ <-> 4-Hydroxylamino-2,6-dinitrotoluene + H2O + 2 NADP  (cytosol)
   Genes: mrs:Murru_2698 or hpq:hp2017_09382

2. rxn07807 (rxn07807_c), EC 1.-.-.-
   2 NADH + 2 H+ + Trinitrotoluene <-> H2O + 2 NAD + 4-Hydroxylamino-2,6-dinitrotoluene  (cytosol)
   Genes: mrs:Murru_2698 or hpq:hp2017_09382

3. rxn07832 (rxn07832_c), EC 1.-.-.-
   2 NADH + 2 H+ + Trinitrotoluene <-> 2-Hydroxylamino-4,6-dinitrotoluene + H2O + 2 NAD  (cytosol)
   Genes: mrs:Murru_2698 or hpq:hp2017_09382

4. rxn07824 (rxn07824_c), EC 1.12.99.6, 1.2.7.1, 1.2.99.2
   2,4-Diamino-6-nitrotoluene <-> 2,4-Diamino-6-hydroxylaminotoluene  (cytosol)
   Genes: hpp:HPP12_1073 or hpy:HP1109 or ddf:DEFDS_0077 or hpp:HPP12_1075 or hpp:HPP12_1076 or gsb:GSUB_15850

Genes: mrs:Murru_2698, hpq:hp2017_09382, hpp:HPP12_1073, hpy:HP1109, ddf:DEFDS_0077, hpp:HPP12_1075, hpp:HPP12_1076, gsb:GSUB_15850